Path2Models BMID000000142482: Amino sugar and nucleotide sugar metabolism
Organism: Escherichia coli (strain UM146)
50 reactions and 80 genes.
The model assigns no subsystems; reactions are grouped by the KEGG pathway of their KEGG reaction, so a group may be only a fragment of its pathway. Arrows are two-way because the pipeline did not curate directions.

reaction | equation | compartment | EC | gene rule | PMID
GDP-L-fucose:NADP+ 4-oxidoreductase (3,5-epimerizing) | H(+) + GDP-4-dehydro-6-deoxy-alpha-D-mannose(2-) + NADPH <=> GDP-beta-L-fucose(2-) + NADP(+) | intracellular | 1.1.1.271 | UM146_06530 | -
UDP-N-acetylmuramate:NADP+ oxidoreductase | H(+) + UDP-N-acetyl-3-O-(1-carboxylatovinyl)-alpha-D-glucosamine + NADPH <=> NADP(+) + UDP-N-acetyl-alpha-D-muramate | intracellular | 1.1.1.158 | UM146_16625 or MetaCyc_GI9Z_3321_MONOMER | -
UDP-N-acetylmuramate:NADP+ oxidoreductase | H(+) + NADH(2-) + UDP-N-acetyl-3-O-(1-carboxylatovinyl)-alpha-D-glucosamine <=> UDP-N-acetyl-alpha-D-muramate + NAD(+) | intracellular | 1.1.1.158 | UM146_16625 | -
UDP-glucose:NAD+ 6-oxidoreductase | H2O + UDP-D-glucose(2-) + 2 NAD(+) <=> 3 H(+) + 2 NADH(2-) + UDP-alpha-D-glucuronate(3-) | intracellular | 1.1.1.22 | UM146_06655 or MetaCyc_GI9Z_1326_MONOMER | -
UDP-N-acetyl-D-mannosamine:NAD+ 1-oxidoreductase | H2O + 2 NAD(+) + UDP-N-acetyl-alpha-D-mannosamine <=> 3 H(+) + 2 NADH(2-) + UDP-N-acetyl-alpha-D-mannosaminouronate | intracellular | 1.1.1.336 | UM146_19075 | -
R07658 | NAD(+) + UDP-alpha-D-glucuronate(3-) <=> NADH(2-) + CO(2) + UDP-beta-L-threo-pentopyranos-4-ulose(2-) | intracellular | 1.1.1.305 | UM146_05525 | -
R07659 | UDP-4-amino-4-deoxy-beta-L-arabinose + 2-oxoglutarate <=> UDP-beta-L-threo-pentopyranos-4-ulose(2-) + L-glutamate | intracellular | 2.6.1.87 | UM146_05535 or MetaCyc_GI9Z_1107_MONOMER | -
L-glutamine:D-fructose-6-phosphate isomerase (deaminating) | L-glutamine zwitterion + beta-D-fructofuranose 6-phosphate(2-) <=> 2-ammonio-2-deoxy-D-glucopyranose 6-phosphate(1-) + L-glutamate | intracellular | 2.6.1.16 | UM146_18835 or UM146_11720 or UM146_14215 or MetaCyc_GI9Z_3753_MONOMER | -
D-glucosamine-6-phosphate aminohydrolase (ketol isomerizing) | H2O + 2-ammonio-2-deoxy-D-glucopyranose 6-phosphate(1-) <=> NH4(+) + beta-D-fructofuranose 6-phosphate(2-) | intracellular | 3.5.99.6 | UM146_14215 or UM146_11720 or UM146_18835 or MetaCyc_GI9Z_2824_MONOMER | -
alpha-D-Glucose 6-phosphate ketol-isomerase | beta-D-fructofuranose 6-phosphate(2-) <=> alpha-D-glucose 6-phosphate(2-) | intracellular | 5.3.1.9 | UM146_20240 or MetaCyc_GI9Z_4043_MONOMER | -
Protein-N(pai)-phosphohistidine:sugar N(pai)-phosphotransferase | 2 H(+) + alpha-D-glucose 6-phosphate(2-) + Protein histidine <=> D-glucopyranose + Protein N(pi)-phospho-L-histidine | intracellular | 2.7.1.69 | UM146_02355 or UM146_04535 or UM146_09050 or UM146_11820 | -
Protein-N(pai)-phosphohistidine:sugar N(pai)-phosphotransferase | 2 H(+) + D-mannopyranose 6-phosphate(2-) + Protein histidine <=> D-mannopyranose + Protein N(pi)-phospho-L-histidine | intracellular | 2.7.1.69 | UM146_08075 or UM146_08080 or UM146_08085 or UM146_17400 or UM146_17405 or UM146_17410 or UM146_17415 | -
Protein-N(pai)-phosphohistidine:sugar N(pai)-phosphotransferase | 2 H(+) + N-acetyl-beta-muramate 6-phosphate + Protein histidine <=> N-acetylmuramate + Protein N(pi)-phospho-L-histidine | intracellular | 2.7.1.69 | UM146_04485 or UM146_04535 | -
Protein-N(pai)-phosphohistidine:sugar N(pai)-phosphotransferase | 2 H(+) + 2-ammonio-2-deoxy-D-glucopyranose 6-phosphate(1-) + Protein histidine <=> 2-ammonio-2-deoxy-D-glucopyranose + Protein N(pi)-phospho-L-histidine | intracellular | 2.7.1.69 | UM146_19315 | -
Protein-N(pai)-phosphohistidine:sugar N(pai)-phosphotransferase | 2 H(+) + N-acetyl-D-glucosamine 6-phosphate + Protein histidine <=> N-acetyl-D-glucosamine + Protein N(pi)-phospho-L-histidine | intracellular | 2.7.1.69 | UM146_14210 | -
chitobiose N-acetylglucosaminohydrolase | N,N'-diacetylchitobiose + H2O <=> 2 N-acetyl-D-glucosamine | intracellular | 3.2.1.52 | UM146_11790 or MetaCyc_GI9Z_2339_MONOMER | -
D-Mannitol:NAD+ 2-oxidoreductase | H2O + chitin <=> N-acetyl-D-glucosamine + chitin | intracellular | 3.2.1.14 | UM146_16600 | -
[1,4-(N-Acetyl-beta-D-glucosaminyl)]n glycanohydrolase | H2O + chitin <=> N-acetyl-D-glucosaminide + chitin | intracellular | 3.2.1.14 | UM146_16600 | -
ATP:D-mannose 6-phosphotransferase | H(+) + D-mannopyranose 6-phosphate(2-) + ADP <=> D-mannopyranose + ATP | intracellular | 2.7.1.1, 2.7.1.7 | UM146_08075 or UM146_08080 or UM146_08085 or UM146_17400 or UM146_17405 or UM146_17410 or UM146_17415 | -
alpha-D-Glucose 1-phosphate 1,6-phosphomutase | alpha-D-glucose 6-phosphate(2-) <=> alpha-D-glucose 1-phosphate(2-) | intracellular | 5.4.2.10, 5.4.2.2, 5.4.2.5, 5.4.2.6, 5.4.2.8 | UM146_14115 or MetaCyc_GI9Z_2806_MONOMER | -
UTP:alpha-D-glucose-1-phosphate uridylyltransferase | H(+) + diphosphate(3-) + UDP-D-glucose(2-) <=> H(+) + UTP (3-) + alpha-D-glucose 1-phosphate(2-) | intracellular | 2.7.7.9 | UM146_06585 or UM146_10890 or MetaCyc_GI9Z_1314_MONOMER or MetaCyc_GI9Z_2157_MONOMER | -
UDP-glucose:alpha-D-galactose-1-phosphate uridylyltransferase | alpha-D-galactose 1-phosphate(2-) + UDP-D-glucose(2-) <=> alpha-D-glucose 1-phosphate(2-) + UDP-alpha-D-galactose | intracellular | 2.7.7.12 | UM146_13865 or MetaCyc_GI9Z_2754_MONOMER | -
ATP:alpha-D-glucose-1-phosphate adenylyltransferase | H(+) + ATP + alpha-D-glucose 1-phosphate(2-) <=> diphosphate(3-) + ADP-D-glucose | intracellular | 2.7.7.27 | UM146_17255 or MetaCyc_GI9Z_3447_MONOMER | -
GTP:alpha-D-mannose-1-phosphate guanylyltransferase | H(+) + GTP + alpha-D-mannose 1-phosphate(2-) <=> diphosphate(3-) + GDP-alpha-D-mannose | intracellular | 2.7.7.13 | UM146_06550 or MetaCyc_GI9Z_1307_MONOMER | -
GDP-mannose 4,6-hydro-lyase (GDP-4-dehydro-6-deoxy-D-mannose-forming) | H2O + GDP-4-dehydro-6-deoxy-alpha-D-mannose(2-) <=> GDP-alpha-D-mannose | intracellular | 4.2.1.47 | UM146_06525 or MetaCyc_GI9Z_1302_MONOMER | -
GDP:D-mannose-1-phosphate guanylyltransferase | H(+) + GDP-alpha-D-mannose + phosphate <=> H(+) + GDP(2-) + alpha-D-mannose 1-phosphate(2-) | intracellular | 2.7.7.22 | UM146_06550 or MetaCyc_GI9Z_1307_MONOMER | -
D-mannose 6-phosphate 1,6-phosphomutase | alpha-D-mannose 1-phosphate(2-) <=> D-mannopyranose 6-phosphate(2-) | intracellular | 5.4.2.8 | UM146_06555 or MetaCyc_GI9Z_1308_MONOMER | -
D-mannose-6-phosphate aldose-ketose-isomerase | beta-D-fructofuranose 6-phosphate(2-) <=> D-mannopyranose 6-phosphate(2-) | intracellular | 5.3.1.8 | UM146_09090 or MetaCyc_GI9Z_1812_MONOMER | -
UTP:N-acetyl-alpha-D-glucosamine-1-phosphate uridylyltransferase | H(+) + diphosphate(3-) + UDP-N-acetyl-alpha-D-glucosamine(2-) <=> H(+) + UTP (3-) + N-acetyl-alpha-D-glucosamine 1-phosphate(2-) | intracellular | 2.7.7.23 | UM146_18840 | -
Acetyl-CoA:D-glucosamine-1-phosphate N-acetyltransferase | H(+) + CoA + N-acetyl-alpha-D-glucosamine 1-phosphate(2-) <=> acetyl-CoA(4-) + alpha-D-glucosamine 1-phosphate(1-) | intracellular | 2.3.1.157 | UM146_18840 or MetaCyc_GI9Z_3754_MONOMER | -
acetyl-CoA:D-glucosamine-6-phosphate N-acetyltransferase | H(+) + CoA + N-acetyl-D-glucosamine 6-phosphate <=> acetyl-CoA(4-) + 2-ammonio-2-deoxy-D-glucopyranose 6-phosphate(1-) | intracellular | 2.3.1.4 | UM146_14220 | -
N-Acetyl-D-glucosamine-6-phosphate amidohydrolase | H2O + N-acetyl-D-glucosamine 6-phosphate <=> acetate + 2-ammonio-2-deoxy-D-glucopyranose 6-phosphate(1-) | intracellular | 3.5.1.25 | UM146_14220 or MetaCyc_GI9Z_138_MONOMER or MetaCyc_GI9Z_2825_MONOMER | -
D-Glucosamine 1-phosphate 1,6-phosphomutase | alpha-D-glucosamine 1-phosphate(1-) <=> 2-ammonio-2-deoxy-D-glucopyranose 6-phosphate(1-) | intracellular | 5.4.2.10, 5.4.2.2 | UM146_00500 or MetaCyc_GI9Z_101_MONOMER | -
UTP:alpha-D-galactose-1-phosphate uridylyltransferase | H(+) + diphosphate(3-) + UDP-alpha-D-galactose <=> H(+) + UTP (3-) + alpha-D-galactose 1-phosphate(2-) | intracellular | 2.7.7.10 | UM146_13865 | -
ATP:D-galactose 1-phosphotransferase | H(+) + alpha-D-galactose 1-phosphate(2-) + ADP <=> ATP + D-galactopyranose | intracellular | 2.7.1.6 | UM146_13870 | -
CTP:N-acetylneuraminate cytidylyltransferase | H(+) + diphosphate(3-) + CMP-N-acetyl-beta-neuraminate <=> N-acetylneuraminate + CTP(3-) | intracellular | 2.7.7.43 | UM146_01625 | -
D-Mannitol:NAD+ 2-oxidoreductase | pyruvate + N-acetyl-alpha-D-mannosamine <=> N-acetylneuraminate | intracellular | 4.1.3.3 | UM146_00280 | -
CTP:N-glycoloylneuraminate cytidylyltransferase | H(+) + diphosphate(3-) + CMP-N-glycoloyl-beta-neuraminate(2-) <=> N-glycoloylneuraminate + CTP(3-) | intracellular | 2.7.7.43 | UM146_01625 | -
UDP-glucose 4-epimerase | UDP-D-glucose(2-) <=> UDP-alpha-D-galactose | intracellular | 5.1.3.2 | UM146_13860 or MetaCyc_GI9Z_2753_MONOMER | -
ATP:alpha-D-glucose 6-phosphotransferase | H(+) + alpha-D-glucose 6-phosphate(2-) + ADP <=> ATP + alpha-D-glucose | intracellular | 2.7.1.1, 2.7.1.2 | UM146_04660 | -
Polyphosphate:D-glucose 6-phosphotransferase | an oligophosphate + alpha-D-glucose <=> an oligophosphate + alpha-D-glucose 6-phosphate(2-) | intracellular | 2.7.1.63 | UM146_04660 | -
ATP:D-fructose 6-phosphotransferase | H(+) + ADP + beta-D-fructofuranose 6-phosphate(2-) <=> beta-D-fructofuranose + ATP | intracellular | 2.7.1.1, 2.7.1.4 | UM146_15385 or UM146_18440 or MetaCyc_GI9Z_3066_MONOMER | -
UDP-N-acetyl-D-glucosamine 2-epimerase | H2O + UDP-N-acetyl-alpha-D-glucosamine(2-) <=> H(+) + UDP + N-acetyl-alpha-D-mannosamine | intracellular | 3.2.1.-, 3.2.1.183, 5.1.3.14 | UM146_01630 or UM146_19070 or MetaCyc_GI9Z_328_MONOMER or MetaCyc_GI9Z_3806_MONOMER | -
ATP:N-acyl-D-mannosamine 6-phosphotransferase | H(+) + N-acetyl-D-mannosamine-6-phosphate + ADP <=> ATP + N-acetyl-alpha-D-mannosamine | intracellular | 2.7.1.59, 2.7.1.60 | UM146_00295 | -
R07660 | H(+) + UDP-4-deoxy-4-formamido-beta-L-arabinose + (6S)-5,6,7,8-tetrahydrofolate <=> UDP-4-amino-4-deoxy-beta-L-arabinose + 10-formyltetrahydrofolate(2-) | intracellular | 2.1.2.13 | UM146_05525 or MetaCyc_GI9Z_1105_MONOMER | -
UDP-4-deoxy-4-formamido-L-arabinose:undecaprenyl-phosphate 4-deoxy-4-formamido-L-arabinosyltransferase | UDP-4-deoxy-4-formamido-beta-L-arabinose + ditrans,octacis-undecaprenyl phosphate <=> 4-deoxy-4-formamido-alpha-L-arabinopyranosyl di-trans,octa-cis-undecaprenyl phosphate + UDP | intracellular | 2.4.2.-, 2.7.8.30, 2.7.8.- | UM146_05530 | -
UDP-N-acetyl-D-glucosamine 2-epimerase | UDP-N-acetyl-alpha-D-glucosamine(2-) <=> UDP-N-acetyl-alpha-D-mannosamine | intracellular | 5.1.3.14 | UM146_01630 or UM146_19070 or MetaCyc_GI9Z_328_MONOMER or MetaCyc_GI9Z_3806_MONOMER | -
Phosphoenolpyruvate:UDP-N-acetyl-D-glucosamine 1-carboxyvinyl-transferase | UDP-N-acetyl-alpha-D-glucosamine(2-) + phosphoenolpyruvate <=> UDP-N-acetyl-3-O-(1-carboxylatovinyl)-alpha-D-glucosamine + phosphate | intracellular | 2.5.1.7 | UM146_00435 or MetaCyc_GI9Z_88_MONOMER | -
N-Acetyl-D-glucosamine 6-phosphate 2-epimerase | N-acetyl-D-glucosamine 6-phosphate <=> N-acetyl-D-mannosamine-6-phosphate | intracellular | 5.1.3.9 | UM146_00290 or MetaCyc_GI9Z_59_MONOMER | -
N-acetylmuramate 6-phosphate hydro-lyase (N-acetyl-D-glucosamine 6-phosphate forming) | (R)-lactate + N-acetyl-D-glucosamine 6-phosphate <=> N-acetyl-beta-muramate 6-phosphate + H2O | intracellular | 4.2.1.126 | UM146_04490 or MetaCyc_GI9Z_893_MONOMER | -

Genes: UM146_02355, UM146_04535, UM146_09050, UM146_11820, UM146_20240, MetaCyc_GI9Z_4043_MONOMER, UM146_14115, MetaCyc_GI9Z_2806_MONOMER, UM146_04660, UM146_06585, UM146_10890, MetaCyc_GI9Z_1314_MONOMER, MetaCyc_GI9Z_2157_MONOMER, UM146_06655, MetaCyc_GI9Z_1326_MONOMER, UM146_08075, UM146_08080, UM146_08085, UM146_17400, UM146_17405, UM146_17410, UM146_17415, UM146_15385, UM146_18440, MetaCyc_GI9Z_3066_MONOMER, UM146_09090, MetaCyc_GI9Z_1812_MONOMER, UM146_06555, MetaCyc_GI9Z_1308_MONOMER, UM146_06530, UM146_06525, MetaCyc_GI9Z_1302_MONOMER, UM146_06550, MetaCyc_GI9Z_1307_MONOMER, UM146_13860, MetaCyc_GI9Z_2753_MONOMER, UM146_13865, MetaCyc_GI9Z_2754_MONOMER, UM146_13870, UM146_18835, UM146_11720, UM146_14215, MetaCyc_GI9Z_3753_MONOMER, UM146_17255, MetaCyc_GI9Z_3447_MONOMER, UM146_18840, UM146_01630, UM146_19070, MetaCyc_GI9Z_328_MONOMER, MetaCyc_GI9Z_3806_MONOMER, UM146_00295, UM146_01625, MetaCyc_GI9Z_2824_MONOMER, UM146_14220, MetaCyc_GI9Z_138_MONOMER, MetaCyc_GI9Z_2825_MONOMER, UM146_00500, MetaCyc_GI9Z_101_MONOMER, MetaCyc_GI9Z_3754_MONOMER, UM146_05535, MetaCyc_GI9Z_1107_MONOMER, UM146_05525, MetaCyc_GI9Z_1105_MONOMER, UM146_05530, UM146_19075, UM146_00435, MetaCyc_GI9Z_88_MONOMER, UM146_16625, MetaCyc_GI9Z_3321_MONOMER, UM146_00290, MetaCyc_GI9Z_59_MONOMER, UM146_04485, UM146_04490, MetaCyc_GI9Z_893_MONOMER, UM146_11790, MetaCyc_GI9Z_2339_MONOMER, UM146_16600, UM146_00280, UM146_19315, UM146_14210